Pathway: Cobalamin transport and metabolism - Brucella melitensis bv. 3 Ether
KEGG pathway bmee04980
Organism: Brucella melitensis bv. 3 Ether (Prokaryotes > Bacteria > Alphaproteobacteria > Brucella)
Genes are placed on KEGG's reference pathway by orthology. The organism may not use every step.
Class: Organismal Systems > Digestive system

[Interactions and regulation (reference wiring, genes placed by orthology)]
* DK62_1606 [MMAB] activates Cob(II)alamin by binding.
* Cobamide coenzyme activates DK62_233 [MUT].

[Genes]
* DK62_1606: cob(I)alamin adenosyltransferase [K00798; EC 2.5.1.17]
* DK62_233: hypothetical protein [K01847; EC 5.4.99.2]
* metH (DK62_1225): methionine synthase [K00548; EC 2.1.1.13]
